Pyruvate metabolism in Bacteroides dorei ERR2221252
Subsystem of AGORA2 Bacteroides dorei ERR2221252, a genome-scale metabolic model of Bacteroides dorei ERR2221252, version 2.01. It holds 14 reactions and 17 genes.

- Acetate + ATP <-> Acetyl phosphate + ADP in the cytosol. acetate kinase (EC 2.7.2.1), encoded by ERR2221252.contigs.RAST.CDS.1102.
- Acetyl-CoA + phosphate <-> Acetyl phosphate + CoA in the cytosol. phosphotransacetylase (EC 2.3.1.8), encoded by ERR2221252.contigs.RAST.CDS.1103.
- D-Glyceraldehyde + H+ + NADH <-> Glycerol + NAD+ in the cytosol. alcohol dehydrogenase (glycerol) (EC 1.1.1.1), encoded by ERR2221252.contigs.RAST.CDS.4327.
- butanol + NAD+ <-> Butanal + H+ + NADH in the cytosol. alcohol dehydrogenase (butanol) (EC 1.1.1.-), encoded by unknown gene and ERR2221252.contigs.RAST.CDS.2543.
- 2 Ferricytochrome c + D-lactate -> 2 Ferrocytochrome C + 2 H+ + Pyruvate in the cytosol. D-Lactate dehydrogenase irreversible (EC 1.1.2.4, 1.1.2.5), encoded by ERR2221252.contigs.RAST.CDS.3594.
- D-lactate + NAD+ <-> H+ + NADH + Pyruvate in the cytosol. D-Lactate Dehydrogenase (EC 1.1.1.28), encoded by ERR2221252.contigs.RAST.CDS.3594.
- CoA + Pyruvate -> Acetyl-CoA + Formate in the cytosol. pyruvate formate lyase (EC 2.3.1.54), encoded by (ERR2221252.contigs.RAST.CDS.2151 or ERR2221252.contigs.RAST.CDS.3980) or (ERR2221252.contigs.RAST.CDS.3979 or ERR2221252.contigs.RAST.CDS.2152).
- Acetyl-CoA + Carboxybiotin-carboxyl-carrier protein -> Holocarboxylase (biotin covalent bound to Lys residue of apoC) + Malonyl-CoA in the cytosol. Acetyl-CoA:carbon-dioxide ligase (ADP-forming) (EC 6.4.1.2), encoded by (ERR2221252.contigs.RAST.CDS.2654 or ERR2221252.contigs.RAST.CDS.224 or ERR2221252.contigs.RAST.CDS.12) and (ERR2221252.contigs.RAST.CDS.224 or ERR2221252.contigs.RAST.CDS.12 or ERR2221252.contigs.RAST.CDS.2654).
- Acetyl-CoA + CO2 + Reduced ferredoxin <-> CoA + Oxidized ferredoxin + H+ + Pyruvate in the cytosol. Pyruvate-flavodoxin oxidoreductase (EC 1.2.7.-) (EC 1.2.7.1), encoded by ERR2221252.contigs.RAST.CDS.738.
- H2O + (S)-lactaldehyde + NAD+ -> 2 H+ + L-lactate + NADH in the cytosol. Lactaldehyde Dehydrogenase (EC 1.2.1.22), encoded by ERR2221252.contigs.RAST.CDS.1512.
- D-lactate + Ubiquinone-8 -> Pyruvate + Ubiquinol-8 in the cytosol. D-lactate dehydrogenase (EC 1.1.2.4), encoded by ERR2221252.contigs.RAST.CDS.3594.
- L-malate + NADP+ -> CO2 + NADPH + Pyruvate in the cytosol. Malic Enzyme (NADP) (EC 1.1.1.40), encoded by ERR2221252.contigs.RAST.CDS.2023.
- Dihydroxyacetone phosphate -> methylglyoxal + phosphate in the cytosol. Methylglyoxal Synthase (EC 4.2.3.3), encoded by ERR2221252.contigs.RAST.CDS.406.
- Reduced glutathione + methylglyoxal -> (R)-S-lactoylglutathionate(1-) in the cytosol. Lactoylglutathione Lyase (EC 4.4.1.5), encoded by ERR2221252.contigs.RAST.CDS.4028.